Phenylalanine Metabolism (SMP0423741)

Organism: Lautropia mirabilis ATCC 51599
Category: Metabolite Pathway / Metabolic
Propagated by homology from SMP0000938

Description
The pathways of the metabolism of phenylalaline begins with the conversion of chorismate to prephenate through a P-protein (chorismate mutase:pheA). Prephenate then interacts with a hydrogen ion through the same previous enzyme resulting in a release of carbon dioxide, water and a phenolpyruvic acid. Three enzymes those enconde by tyrB, aspC and ilvE are involved in catalyzing the third step of these pathways, all three can contribute to the synthesis of phenylalanine: only tyrB and aspC contribute to biosynthesis of tyrosine. Phenolpyruvic acid can also be obtained from a reversivle reaction with ammonia, a reduced acceptor and a D-amino acid dehydrogenase, resulting in a water, an acceptor and a D-phenylalanine, which can be then transported into the periplasmic space by aromatic amino acid exporter. L-phenylalanine also interacts in two reversible reactions, one involved with oxygen through a catalase peroxidase resulting in a carbon dioxide and 2-phenylacetamide. The other reaction involved an interaction with oxygen through a phenylalanine aminotransferase resulting in a oxoglutaric acid and phenylpyruvic acid. L-phenylalanine can be imported into the cytoplasm through an aromatic amino acid:H+ symporter AroP. The compound can also be imported into the periplasmic space through a transporter: L-amino acid efflux transporter.